Metabolic pathways - Streptomyces niveus (part 5 of 8)
KEGG pathway snw01100
Organism: Streptomyces niveus (Prokaryotes > Bacteria > Actinomycetota > Streptomyces)
The steps and any description are KEGG's general ones. This genome's genes are matched to them by orthology.

Further reactions
3-Oxohexanoyl-[acp] <=> (3R)-3-Hydroxyhexanoyl-[acyl-carrier protein]. (3R)-3-Hydroxyhexanoyl-[acyl-carrier protein] + NADP+ <=> 3-Oxohexanoyl-[acp] + NADPH + H+ (R04953, EC 1.1.1.100). Catalysed by 3-oxoacyl-[acyl-carrier protein] reductase: BBN63_02445, BBN63_05740, BBN63_17595, BBN63_27055, BBN63_27345, BBN63_27430, BBN63_28630, BBN63_30005, BBN63_30210.
Hexanoyl-[acp] + Malonyl-[acyl-carrier protein] <=> 3-Oxooctanoyl-[acp]. Hexanoyl-[acp] + Malonyl-[acyl-carrier protein] <=> 3-Oxooctanoyl-[acp] + CO2 + Acyl-carrier protein (R04957, EC 2.3.1.179). Catalysed by 3-oxoacyl-[acyl-carrier-protein] synthase II: BBN63_24415.
3-Oxooctanoyl-[acp] <=> (3R)-3-Hydroxyoctanoyl-[acyl-carrier protein]. (3R)-3-Hydroxyoctanoyl-[acyl-carrier protein] + NADP+ <=> 3-Oxooctanoyl-[acp] + NADPH + H+ (R04536, EC 1.1.1.100). Catalysed by 3-oxoacyl-[acyl-carrier protein] reductase: BBN63_02445, BBN63_05740, BBN63_17595, BBN63_27055, BBN63_27345, BBN63_27430, BBN63_28630, BBN63_30005, BBN63_30210.
Octanoyl-[acp] + Malonyl-[acyl-carrier protein] <=> 3-Oxodecanoyl-[acp]. Octanoyl-[acp] + Malonyl-[acyl-carrier protein] <=> 3-Oxodecanoyl-[acp] + CO2 + Acyl-carrier protein (R04960, EC 2.3.1.179). Catalysed by 3-oxoacyl-[acyl-carrier-protein] synthase II: BBN63_24415.
3-Oxodecanoyl-[acp] <=> (3R)-3-Hydroxydecanoyl-[acyl-carrier protein]. (3R)-3-Hydroxydecanoyl-[acyl-carrier protein] + NADP+ <=> 3-Oxodecanoyl-[acp] + NADPH (R04534, EC 1.1.1.100). Catalysed by 3-oxoacyl-[acyl-carrier protein] reductase: BBN63_02445, BBN63_05740, BBN63_17595, BBN63_27055, BBN63_27345, BBN63_27430, BBN63_28630, BBN63_30005, BBN63_30210.
Decanoyl-[acp] + Malonyl-[acyl-carrier protein] <=> 3-Oxododecanoyl-[acp]. Decanoyl-[acp] + Malonyl-[acyl-carrier protein] <=> 3-Oxododecanoyl-[acp] + CO2 + Acyl-carrier protein (R04963, EC 2.3.1.179). Catalysed by 3-oxoacyl-[acyl-carrier-protein] synthase II: BBN63_24415.
3-Oxododecanoyl-[acp] <=> (3R)-3-Hydroxydodecanoyl-[acyl-carrier protein]. (3R)-3-Hydroxydodecanoyl-[acyl-carrier protein] + NADP+ <=> 3-Oxododecanoyl-[acp] + NADPH + H+ (R04964, EC 1.1.1.100). Catalysed by 3-oxoacyl-[acyl-carrier protein] reductase: BBN63_02445, BBN63_05740, BBN63_17595, BBN63_27055, BBN63_27345, BBN63_27430, BBN63_28630, BBN63_30005, BBN63_30210.
Dodecanoyl-[acyl-carrier protein] + Malonyl-[acyl-carrier protein] <=> 3-Oxotetradecanoyl-[acp]. Dodecanoyl-[acyl-carrier protein] + Malonyl-[acyl-carrier protein] <=> 3-Oxotetradecanoyl-[acp] + CO2 + Acyl-carrier protein (R04726, EC 2.3.1.179). Catalysed by 3-oxoacyl-[acyl-carrier-protein] synthase II: BBN63_24415.
3-Oxotetradecanoyl-[acp] <=> (3R)-3-Hydroxytetradecanoyl-[acyl-carrier protein]. (3R)-3-Hydroxytetradecanoyl-[acyl-carrier protein] + NADP+ <=> 3-Oxotetradecanoyl-[acp] + NADPH + H+ (R04566, EC 1.1.1.100). Catalysed by 3-oxoacyl-[acyl-carrier protein] reductase: BBN63_02445, BBN63_05740, BBN63_17595, BBN63_27055, BBN63_27345, BBN63_27430, BBN63_28630, BBN63_30005, BBN63_30210.
Tetradecanoyl-[acp] + Malonyl-[acyl-carrier protein] <=> 3-Oxohexadecanoyl-[acp]. Tetradecanoyl-[acp] + Malonyl-[acyl-carrier protein] <=> 3-Oxohexadecanoyl-[acp] + CO2 + Acyl-carrier protein (R04968, EC 2.3.1.179). Catalysed by 3-oxoacyl-[acyl-carrier-protein] synthase II: BBN63_24415.
3-Oxohexadecanoyl-[acp] <=> (3R)-3-Hydroxypalmitoyl-[acyl-carrier protein]. (3R)-3-Hydroxypalmitoyl-[acyl-carrier protein] + NADP+ <=> 3-Oxohexadecanoyl-[acp] + NADPH + H+ (R04543, EC 1.1.1.100). Catalysed by 3-oxoacyl-[acyl-carrier protein] reductase: BBN63_02445, BBN63_05740, BBN63_17595, BBN63_27055, BBN63_27345, BBN63_27430, BBN63_28630, BBN63_30005, BBN63_30210.
3-Oxopropanoate <=> 3-Hydroxypropanoate. 3-Hydroxypropanoate + NADP+ <=> 3-Oxopropanoate + NADPH + H+ (R09289, EC 1.1.1.-). Catalysed by 3-hydroxypropanoate dehydrogenase: BBN63_11310.
3-Hydroxypropionyl-CoA <=> Propenoyl-CoA. 3-Hydroxypropionyl-CoA <=> Propenoyl-CoA + H2O (R03045, EC 4.2.1.17). Catalysed by enoyl-CoA hydratase: BBN63_09515; 3-hydroxyacyl-CoA dehydrogenase / enoyl-CoA hydratase / 3-hydroxybutyryl-CoA epimerase: BBN63_04605.
(3S)-Citramalyl-CoA <=> Acetyl-CoA + Pyruvate (R00237, EC 4.1.3.25). Catalysed by (S)-citramalyl-CoA lyase: BBN63_24165, BBN63_32950.
Long-chain trans-2-enoyl-[acyl-carrier protein] => Long-chain acyl-[acyl-carrier protein]. Long-chain acyl-[acyl-carrier protein] + NAD+ <=> Long-chain trans-2-enoyl-[acyl-carrier protein] + NADH + H+ (R13261, EC 1.3.1.118). Catalysed by meromycolic acid enoyl-[acyl-carrier protein] reductase: BBN63_27435.
Very-long-chain trans-2-enoyl-[acyl-carrier protein] => Very-long-chain acyl-[acyl-carrier protein]. Very-long-chain acyl-[acyl-carrier protein] + NAD+ <=> Very-long-chain trans-2-enoyl-[acyl-carrier protein] + NADH + H+ (R13265, EC 1.3.1.118). Catalysed by meromycolic acid enoyl-[acyl-carrier protein] reductase: BBN63_27435.
Ultra-long-chain mono-unsaturated trans-2-enoyl-[acyl-carrier protein] <=> Ultra-long-chain mono-unsaturated acyl-[acyl-carrier protein]. Ultra-long-chain mono-unsaturated acyl-[acyl-carrier protein] + NAD+ <=> Ultra-long-chain mono-unsaturated trans-2-enoyl-[acyl-carrier protein] + NADH + H+ (R13269, EC 1.3.1.118). Catalysed by meromycolic acid enoyl-[acyl-carrier protein] reductase: BBN63_27435.
Ultra-long-chain di-unsaturated trans-2-enoyl-[acyl-carrier protein] <=> Ultra-long-chain di-unsaturated acyl-[acyl-carrier protein]. Ultra-long-chain di-unsaturated acyl-[acyl-carrier protein] + NAD+ <=> Ultra-long-chain di-unsaturated trans-2-enoyl-[acyl-carrier protein] + NADH + H+ (R13273, EC 1.3.1.118). Catalysed by meromycolic acid enoyl-[acyl-carrier protein] reductase: BBN63_27435.
2-Hydroxy-2,4-pentadienoate <=> 4-Hydroxy-2-oxopentanoate. 2-Hydroxy-2,4-pentadienoate + H2O <=> 4-Hydroxy-2-oxopentanoate (R02601, EC 4.2.1.80). Catalysed by 2-keto-4-pentenoate hydratase: BBN63_32965.
4-Hydroxy-2-oxopentanoate <=> Pyruvate + Acetaldehyde. Acetaldehyde + Pyruvate <=> 4-Hydroxy-2-oxopentanoate (R00750, EC 4.1.3.39). Catalysed by 4-hydroxy 2-oxovalerate aldolase: BBN63_32955.
3-Oxo-OPC8-CoA <=> OPC6-CoA. OPC6-CoA + Acetyl-CoA <=> CoA + 3-Oxo-OPC8-CoA (R07891, EC 2.3.1.16). Catalysed by acetyl-CoA acyltransferase: BBN63_06640.
3-Oxo-OPC6-CoA <=> OPC4-CoA. OPC4-CoA + Acetyl-CoA <=> CoA + 3-Oxo-OPC6-CoA (R07895, EC 2.3.1.16). Catalysed by acetyl-CoA acyltransferase: BBN63_06640.
3-Oxo-OPC4-CoA <=> (+)-7-Isojasmonic acid CoA. (+)-7-Isojasmonic acid CoA + Acetyl-CoA <=> CoA + 3-Oxo-OPC4-CoA (R07899, EC 2.3.1.16). Catalysed by acetyl-CoA acyltransferase: BBN63_06640.
(2S)-Ethylmalonyl-CoA <=> (2R)-Ethylmalonyl-CoA (R09979, EC 5.1.99.1). Catalysed by methylmalonyl-CoA/ethylmalonyl-CoA epimerase: BBN63_09860.
(2R)-Ethylmalonyl-CoA <=> (2S)-Methylsuccinyl-CoA (R09292, EC 5.4.99.63). Catalysed by ethylmalonyl-CoA mutase: BBN63_05340.
D-Erythrose 4-phosphate + Glycerone phosphate <=> Sedoheptulose 1,7-bisphosphate. Sedoheptulose 1,7-bisphosphate <=> Glycerone phosphate + D-Erythrose 4-phosphate (R01829, EC 4.1.2.13). Catalysed by fructose-bisphosphate aldolase, class II: BBN63_03125, BBN63_15075, BBN63_18945.
trans-Anhydromevalonate 5-phosphate <=> Isopentenyl phosphate. trans-Anhydromevalonate 5-phosphate <=> Isopentenyl phosphate + CO2 (R12895, EC 4.1.1.126). Catalysed by flavin prenyltransferase: BBN63_13520.
Dolichyl phosphate D-mannose + [Protein]-L-serine <=> (Man)1 (Ser/Thr)1. Dolichyl phosphate D-mannose + [Protein]-L-serine <=> Dolichyl phosphate + G13027 (R07620, EC 2.4.1.109). Catalysed by dolichyl-phosphate-mannose-protein mannosyltransferase: BBN63_20740.
CTP + D-Ribitol 5-phosphate <=> CDP-ribitol. CTP + D-Ribitol 5-phosphate <=> Diphosphate + CDP-ribitol (R02921, EC 2.7.7.40). Catalysed by ribitol-5-phosphate 2-dehydrogenase (NADP+) / D-ribitol-5-phosphate cytidylyltransferase: BBN63_23745.
D-Glycerate <=> 2-Phospho-D-glycerate. D-Glycerate + ATP <=> 2-Phospho-D-glycerate + ADP (R08572, EC 2.7.1.165). Catalysed by glycerate 2-kinase: BBN63_01550, BBN63_05420.
Malonyl-[acp] methyl ester <=> 3-Ketoglutaryl-[acp] methyl ester. Malonyl-[acp] methyl ester + Malonyl-[acyl-carrier protein] <=> 3-Ketoglutaryl-[acp] methyl ester + CO2 + Acyl-carrier protein (R10115, EC 2.3.1.179). Catalysed by 3-oxoacyl-[acyl-carrier-protein] synthase II: BBN63_24415.
3-Ketoglutaryl-[acp] methyl ester <=> 3-Hydroxyglutaryl-[acp] methyl ester. 3-Ketoglutaryl-[acp] methyl ester + NADPH + H+ <=> 3-Hydroxyglutaryl-[acp] methyl ester + NADP+ (R10116, EC 1.1.1.100). Catalysed by 3-oxoacyl-[acyl-carrier protein] reductase: BBN63_02445, BBN63_05740, BBN63_17595, BBN63_27055, BBN63_27345, BBN63_27430, BBN63_28630, BBN63_30005, BBN63_30210.
Glutaryl-[acp] methyl ester <=> 3-Ketopimeloyl-[acp] methyl ester. Glutaryl-[acp] methyl ester + Malonyl-[acyl-carrier protein] <=> 3-Ketopimeloyl-[acp] methyl ester + CO2 + Acyl-carrier protein (R10119, EC 2.3.1.179). Catalysed by 3-oxoacyl-[acyl-carrier-protein] synthase II: BBN63_24415.
3-Ketopimeloyl-[acp] methyl ester <=> 3-Hydroxypimeloyl-[acp] methyl ester. 3-Ketopimeloyl-[acp] methyl ester + NADPH + H+ <=> 3-Hydroxypimeloyl-[acp] methyl ester + NADP+ (R10120, EC 1.1.1.100). Catalysed by 3-oxoacyl-[acyl-carrier protein] reductase: BBN63_02445, BBN63_05740, BBN63_17595, BBN63_27055, BBN63_27345, BBN63_27430, BBN63_28630, BBN63_30005, BBN63_30210.
D-Ribulose 1-phosphate <=> Glycerone phosphate. D-Ribulose 1-phosphate <=> Glycerone phosphate + Glycolaldehyde (R12696, EC 4.1.2.17). Catalysed by L-fuculose-phosphate aldolase: BBN63_27265.
Demethylmenaquinol <=> Menaquinol. Demethylmenaquinol + S-Adenosyl-L-methionine <=> Menaquinol + S-Adenosyl-L-homocysteine (R09736, EC 2.1.1.163). Catalysed by demethylmenaquinone methyltransferase / 2-methoxy-6-polyprenyl-1,4-benzoquinol methylase: BBN63_13450.
4-Hydroxybenzoate + all-trans-Polyprenyl diphosphate <=> 4-Hydroxy-3-polyprenylbenzoate. all-trans-Polyprenyl diphosphate + 4-Hydroxybenzoate <=> 4-Hydroxy-3-polyprenylbenzoate + Diphosphate (R05000, EC 2.5.1.39). Catalysed by 4-hydroxybenzoate polyprenyltransferase: BBN63_00900, ubiA (BBN63_13530).
4-Hydroxy-3-polyprenylbenzoate <=> 2-Polyprenylphenol. 2-Polyprenylphenol + CO2 <=> 4-Hydroxy-3-polyprenylbenzoate (R04985, EC 4.1.1.98). Catalysed by 4-hydroxy-3-polyprenylbenzoate decarboxylase: BBN63_13535; flavin prenyltransferase: BBN63_13520.
2-Methoxy-6-all-trans-polyprenyl-1,4-benzoquinol <=> 5-Methoxy-2-methyl-3-(all-trans-polyprenyl)benzene-1,4-diol. S-Adenosyl-L-methionine + 2-Methoxy-6-all-trans-polyprenyl-1,4-benzoquinol <=> S-Adenosyl-L-homocysteine + 5-Methoxy-2-methyl-3-(all-trans-polyprenyl)benzene-1,4-diol (R09737, EC 2.1.1.201). Catalysed by demethylmenaquinone methyltransferase / 2-methoxy-6-polyprenyl-1,4-benzoquinol methylase: BBN63_13450.
UDP-glucose <=> UDP-glucuronate. UDP-glucose + H2O + 2 NAD+ <=> UDP-glucuronate + 2 NADH + 2 H+ (R00286, EC 1.1.1.22). Catalysed by UDPglucose 6-dehydrogenase: BBN63_21530.
D-Xylulose <=> D-Xylulose 5-phosphate. ATP + D-Xylulose <=> ADP + D-Xylulose 5-phosphate (R01639, EC 2.7.1.17). Catalysed by xylulokinase: BBN63_04800, BBN63_20735, BBN63_24260.
trans-Cinnamate <=> cis-3-(3-Carboxyethenyl)-3,5-cyclohexadiene-1,2-diol. trans-Cinnamate + Oxygen + NADH + H+ <=> cis-3-(3-Carboxyethenyl)-3,5-cyclohexadiene-1,2-diol + NAD+ (R06783, EC 1.14.12.19). Catalysed by 3-phenylpropionate/trans-cinnamate dioxygenase ferredoxin reductase component: BBN63_09150, BBN63_24235, BBN63_26045; 3-phenylpropionate/trans-cinnamate dioxygenase ferredoxin component: BBN63_26970.
trans-3-Hydroxycinnamate <=> trans-2,3-Dihydroxycinnamate. trans-3-Hydroxycinnamate + Oxygen + NADH + H+ <=> trans-2,3-Dihydroxycinnamate + H2O + NAD+ (R06787, EC 1.14.13.127). Catalysed by 3-(3-hydroxy-phenyl)propionate hydroxylase: BBN63_08005.
(Z)-But-2-ene-1,2,3-tricarboxylate <=> (2S,3R)-3-Hydroxybutane-1,2,3-tricarboxylate. (2S,3R)-3-Hydroxybutane-1,2,3-tricarboxylate <=> (Z)-But-2-ene-1,2,3-tricarboxylate + H2O (R04425, EC 4.2.1.99). Catalysed by aconitate hydratase A / 2-methylisocitrate dehydratase: BBN63_06715.
L-Galactose <=> L-Galactono-1,4-lactone. L-Galactose + NAD+ <=> L-Galactono-1,4-lactone + NADH + H+ (R07675, EC 1.1.1.122). Catalysed by D-threo-aldose 1-dehydrogenase: BBN63_01000, BBN63_03605.
Oxaloacetate <=> L-Aspartate. L-Aspartate + 2-Oxoglutarate <=> Oxaloacetate + L-Glutamate (R00355, EC 2.6.1.1). Catalysed by aspartate aminotransferase: BBN63_00195, BBN63_13135.
Pyruvate <=> L-Alanine. L-Alanine + 2-Oxoglutarate <=> Pyruvate + L-Glutamate (R00258, EC 2.6.1.2). Catalysed by alanine-synthesizing transaminase: BBN63_11615.
Anthraniloyl-CoA <=> 2-Methylquinolin-4-ol. Anthraniloyl-CoA + 2 Malonyl-CoA <=> 2-Methylquinolin-4-ol + 3 CO2 + 3 CoA (R12049, EC 2.3.1.-). Catalysed by acyl carrier protein: BBN63_01105, BBN63_01185, BBN63_01875, BBN63_24420.
Indoleglycerol phosphate <=> Indole. Indoleglycerol phosphate <=> Indole + D-Glyceraldehyde 3-phosphate (R02340, EC 4.2.1.20). Catalysed by tryptophan synthase alpha chain: BBN63_26425; tryptophan synthase beta chain: BBN63_26420.
Acetate <=> Acetyl-CoA. ATP + Acetate + CoA <=> AMP + Diphosphate + Acetyl-CoA (R00235, EC 6.2.1.1). Catalysed by acetyl-CoA synthetase: BBN63_05880, BBN63_14590.
5,10-Methylenetetrahydrofolate <=> 5-Methyltetrahydrofolate. 5-Methyltetrahydrofolate + NAD+ <=> 5,10-Methylenetetrahydrofolate + NADH + H+ (R07168, EC 1.5.1.54). Catalysed by methylenetetrahydrofolate reductase (NADH): BBN63_26060.
2-Oxo-3-hydroxy-4-phosphobutanoate <=> O-Phospho-4-hydroxy-L-threonine. O-Phospho-4-hydroxy-L-threonine + 2-Oxoglutarate <=> 2-Oxo-3-hydroxy-4-phosphobutanoate + L-Glutamate (R05085, EC 2.6.1.52). Catalysed by phosphoserine aminotransferase: BBN63_19355.
Pyridoxine phosphate <=> Pyridoxal phosphate. Pyridoxine phosphate + Oxygen <=> Hydrogen peroxide + Pyridoxal phosphate (R00278, EC 1.4.3.5). Catalysed by pyridoxamine 5'-phosphate oxidase: BBN63_19450, BBN63_19580.
L-4-Hydroxyphenylglycine + L-Arginine + L-Serine <=> Nocardicin G. 5 ATP + 3 L-4-Hydroxyphenylglycine + L-Arginine + L-Serine + H2O <=> 5 AMP + 5 Diphosphate + Nocardicin G + L-4-Hydroxyphenylglycyl-L-arginine (R10880). Catalysed by MbtH protein: BBN63_01145, BBN63_01265, BBN63_02710, BBN63_30095.
D-Galactonate <=> 2-Dehydro-3-deoxy-D-galactonate. D-Galactonate <=> 2-Dehydro-3-deoxy-D-galactonate + H2O (R03033, EC 4.2.1.6). Catalysed by galactonate dehydratase: BBN63_04745.
O-Phospho-L-serine <=> N-[(2S)-2-Amino-2-carboxyethyl]-L-glutamate. O-Phospho-L-serine + L-Glutamate <=> N-[(2S)-2-Amino-2-carboxyethyl]-L-glutamate + Orthophosphate (R11705, EC 2.5.1.140). Catalysed by N-(2-amino-2-carboxyethyl)-L-glutamate synthase: BBN63_28665.
2-[(L-Alanin-3-ylcarbamoyl)methyl]-2-hydroxybutanedioate <=> 2-[(2-Aminoethylcarbamoyl)methyl]-2-hydroxybutanedioate. 2-[(L-Alanin-3-ylcarbamoyl)methyl]-2-hydroxybutanedioate <=> 2-[(2-Aminoethylcarbamoyl)methyl]-2-hydroxybutanedioate + CO2 (R12309, EC 4.1.1.117). Catalysed by 2-[(L-alanin-3-ylcarbamoyl)methyl]-2-hydroxybutanedioate decarboxylase: BBN63_16025.
2-trans,6-trans-Farnesal <=> Farnesoic acid. 2-trans,6-trans-Farnesal + NAD+ + H2O <=> Farnesoic acid + NADH + H+ (R08146, EC 1.2.1.3). Catalysed by aldehyde dehydrogenase (NAD+): BBN63_11915, BBN63_14320, BBN63_28010, BBN63_32105, BBN63_32140, BBN63_32180.
5-Amino-6-(1-D-ribitylamino)uracil <=> 5-Amino-5-(4-hydroxybenzyl)-6-(D-ribitylimino)-5,6-dihydrouracil. 5-Amino-6-(1-D-ribitylamino)uracil + L-Tyrosine + S-Adenosyl-L-methionine <=> 5-Amino-5-(4-hydroxybenzyl)-6-(D-ribitylimino)-5,6-dihydrouracil + Iminoglycine + L-Methionine + 5'-Deoxyadenosine (R12161, EC 2.5.1.147). Catalysed by FO synthase: fbiC (BBN63_19680).
5-Amino-5-(4-hydroxybenzyl)-6-(D-ribitylimino)-5,6-dihydrouracil <=> 7,8-Didemethyl-8-hydroxy-5-deazariboflavin. 5-Amino-5-(4-hydroxybenzyl)-6-(D-ribitylimino)-5,6-dihydrouracil + S-Adenosyl-L-methionine <=> 7,8-Didemethyl-8-hydroxy-5-deazariboflavin + Ammonia + L-Methionine + 5'-Deoxyadenosine (R12162, EC 4.3.1.32). Catalysed by FO synthase: fbiC.
(2S)-Lactyl-2-diphospho-5'-guanosine + 7,8-Didemethyl-8-hydroxy-5-deazariboflavin <=> Coenzyme F420-0. 7,8-Didemethyl-8-hydroxy-5-deazariboflavin + (2S)-Lactyl-2-diphospho-5'-guanosine <=> Coenzyme F420-0 + GMP (R09398, EC 2.7.8.28). Catalysed by LPPG:FO 2-phospho-L-lactate transferase: BBN63_21605.
Coenzyme F420-0 <=> Coenzyme F420-1. Coenzyme F420-0 + GTP + L-Glutamate <=> Coenzyme F420-1 + GDP + Orthophosphate (R09399, EC 6.3.2.31). Catalysed by dehydro coenzyme F420 reductase / coenzyme F420-0:L-glutamate ligase / coenzyme F420-1:gamma-L-glutamate ligase: BBN63_21600.
Coenzyme F420-1 <=> Coenzyme F420. Coenzyme F420-1 + GTP + L-Glutamate <=> Coenzyme F420 + GDP + Orthophosphate (R09400, EC 6.3.2.34). Catalysed by dehydro coenzyme F420 reductase / coenzyme F420-0:L-glutamate ligase / coenzyme F420-1:gamma-L-glutamate ligase: BBN63_21600.
L-Threonine <=> 2-Oxobutanoate. L-Threonine <=> 2-Oxobutanoate + Ammonia (R00996, EC 4.3.1.19). Catalysed by threonine dehydratase: BBN63_09930, BBN63_11750, BBN63_15825.
(Gal)1 (GlcNAc)2 (S)1 <=> (Gal)1 (GlcNAc)1 (S)1. G13074 + H2O <=> G01391 + N-Acetyl-D-glucosamine (R07809, EC 3.2.1.52). Catalysed by hexosaminidase: BBN63_12125, BBN63_22050, BBN63_22800, BBN63_27850.
(Gal)1 (GlcNAc)2 (S)2 <=> (Gal)1 (GlcNAc)1 (S)1. G13073 + H2O <=> G01391 + N-Acetyl-D-glucosamine 6-sulfate (R07810, EC 3.2.1.52). Catalysed by hexosaminidase: BBN63_12125, BBN63_22050, BBN63_22800, BBN63_27850.
L-Cystathionine <=> L-Cysteine. L-Cystathionine + H2O <=> L-Cysteine + Ammonia + 2-Oxobutanoate (R01001, EC 4.4.1.1). Catalysed by cystathionine gamma-lyase: BBN63_16965.
N-Acetyl-D-mannosamine 6-phosphate <=> N-Acetylneuraminate 9-phosphate. N-Acetylneuraminate 9-phosphate + Orthophosphate <=> N-Acetyl-D-mannosamine 6-phosphate + Phosphoenolpyruvate + H2O (R04435, EC 2.5.1.56). Catalysed by N-acetylneuraminate synthase: BBN63_12045.
D-Glyceraldehyde 3-phosphate <=> (5-Formylfuran-3-yl)methyl phosphate. (5-Formylfuran-3-yl)methyl phosphate + Orthophosphate + 2 H2O <=> 2 D-Glyceraldehyde 3-phosphate (R10935, EC 4.2.3.153). Catalysed by (5-formylfuran-3-yl)methyl phosphate synthase: BBN63_01430.
Very-long-chain acyl-CoA <=> Very-long-chain alpha-carboxyacyl-CoA. ATP + Very-long-chain acyl-CoA + HCO3- <=> ADP + Orthophosphate + Very-long-chain alpha-carboxyacyl-CoA (R13256, EC 6.4.1.-). Catalysed by acetyl-CoA/propionyl-CoA/long-chain acyl-CoA carboxylase, biotin carboxylase, biotin carboxyl carrier protein: BBN63_11865; propionyl-CoA/long-chain acyl-CoA carboxylase carboxyl transferase subunit: BBN63_11845; acyl-CoA carboxylase epsilon subunit: BBN63_11850.
(2R)-3-Sulfolactate <=> 3-Sulfopyruvate. (2R)-3-Sulfolactate + NAD+ <=> 3-Sulfopyruvate + NADH + H+ (R07136, EC 1.1.1.37). Catalysed by malate dehydrogenase: BBN63_12330.
L-Arginine <=> L-Ornithine + Urea. L-Arginine + H2O <=> L-Ornithine + Urea (R00551, EC 3.5.3.1). Catalysed by arginase: BBN63_05255.
3-Oxopropanoate <=> Acetyl-CoA. 3-Oxopropanoate + CoA + NAD+ <=> Acetyl-CoA + CO2 + NADH + H+ (R00705, EC 1.2.1.18, 1.2.1.27). Catalysed by malonate-semialdehyde dehydrogenase (acetylating) / methylmalonate-semialdehyde dehydrogenase: BBN63_23070.
3-Oxopropanoate <=> Acetyl-CoA. 3-Oxopropanoate + CoA + NADP+ <=> Acetyl-CoA + CO2 + NADPH + H+ (R00706, EC 1.2.1.18). Catalysed by malonate-semialdehyde dehydrogenase (acetylating) / methylmalonate-semialdehyde dehydrogenase: BBN63_23070.
N-Acylsphingosine <=> Sphingosine. N-Acylsphingosine + H2O <=> Fatty acid + Sphingosine (R01494, EC 3.5.1.23). Catalysed by neutral ceramidase: BBN63_33970.
(GalNAc)2 (GlcA)1 (S)1 <=> DWA-2. G13043 + H2O <=> DWA-2 + N-Acetylgalactosamine (R07824, EC 3.2.1.35). Catalysed by hyaluronoglucosaminidase: BBN63_23315.
Acetoacetate <=> (R)-3-Hydroxybutanoate. (R)-3-Hydroxybutanoate + NAD+ <=> Acetoacetate + NADH + H+ (R01361, EC 1.1.1.30). Catalysed by 3-hydroxybutyrate dehydrogenase: BBN63_31010.
dTDP-3-methyl-4-oxo-2,6-dideoxy-D-glucose <=> dTDP-3-methyl-4-oxo-2,6-dideoxy-L-allose (R08934, EC 5.1.3.-). Catalysed by NDP-hexose 5-epimerase: BBN63_24990.
GTP <=> (8S)-3',8-Cyclo-7,8-dihydroguanosine 5'-triphosphate. GTP + S-Adenosyl-L-methionine + Reduced acceptor <=> (8S)-3',8-Cyclo-7,8-dihydroguanosine 5'-triphosphate + 5'-Deoxyadenosine + L-Methionine + Acceptor (R09394, EC 4.1.99.22). Catalysed by GTP 3',8-cyclase: BBN63_27395.
Precursor Z <=> Molybdopterin. Precursor Z + 2 Thiocarboxy-[sulfur-carrier protein] <=> Molybdopterin + 2 Sulfur-carrier protein (R09395, EC 2.8.1.12). Catalysed by molybdopterin synthase catalytic subunit: BBN63_10740.
Adenylated molybdopterin <=> Molybdoenzyme molybdenum cofactor. Adenylated molybdopterin + Molybdate <=> Molybdoenzyme molybdenum cofactor + AMP + H2O (R09735, EC 2.10.1.1). Catalysed by molybdopterin molybdotransferase: BBN63_16480, BBN63_20315.
L-Serine <=> Pyruvate. L-Serine <=> Pyruvate + Ammonia (R00220, EC 4.3.1.17, 4.3.1.19). Catalysed by L-serine dehydratase: BBN63_09405; threonine dehydratase: BBN63_09930, BBN63_11750, BBN63_15825.
3-Aminopropanal <=> beta-Alanine. 3-Aminopropanal + NAD+ + H2O <=> beta-Alanine + NADH + H+ (R00904, EC 1.2.1.3). Catalysed by aldehyde dehydrogenase (NAD+): BBN63_11915, BBN63_14320, BBN63_28010, BBN63_32105, BBN63_32140, BBN63_32180.
L-Aspartate <=> (2S)-2-Nitrobutanedioate. L-Aspartate + 3 NADPH + 3 H+ + 3 Oxygen <=> (2S)-2-Nitrobutanedioate + 3 NADP+ + 4 H2O (R12907, EC 1.14.13.248). Catalysed by L-aspartate N-monooxygenase (nitrosuccinate-forming): BBN63_20140.
(2S)-2-Nitrobutanedioate <=> Nitrite. (2S)-2-Nitrobutanedioate <=> Fumarate + Nitrite (R12947, EC 4.3.99.5). Catalysed by nitrosuccinate lyase: BBN63_20145.
UDP-N-acetyl-alpha-D-glucosamine <=> UDP-N-acetyl-2-amino-2-deoxy-D-glucuronate. UDP-N-acetyl-alpha-D-glucosamine + 2 NAD+ + H2O <=> UDP-N-acetyl-2-amino-2-deoxy-D-glucuronate + 2 NADH + 2 H+ (R00421, EC 1.1.1.136). Catalysed by UDP-N-acetyl-D-glucosamine dehydrogenase: BBN63_12550, BBN63_20135.
UDP-2-acetamido-3-amino-2,3-dideoxy-alpha-D-glucuronate <=> UDP-2,3-diacetamido-2,3-dideoxy-alpha-D-glucuronate. Acetyl-CoA + UDP-2-acetamido-3-amino-2,3-dideoxy-alpha-D-glucuronate <=> CoA + UDP-2,3-diacetamido-2,3-dideoxy-alpha-D-glucuronate (R10100, EC 2.3.1.201). Catalysed by UDP-2-acetamido-3-amino-2,3-dideoxy-glucuronate N-acetyltransferase: BBN63_23715.
Decaprenol phosphate + UDP-N-acetyl-D-glucosamine <=> GlcNAc-pyrophosphoryldecaprenol. UDP-N-acetyl-D-glucosamine + Decaprenol phosphate <=> UMP + GlcNAc-pyrophosphoryldecaprenol (R12075, EC 2.7.8.35). Catalysed by UDP-GlcNAc:undecaprenyl-phosphate/decaprenyl-phosphate GlcNAc-1-phosphate transferase: BBN63_10040.
1D-myo-Inositol 3-phosphate <=> myo-Inositol. 1D-myo-Inositol 3-phosphate + H2O <=> myo-Inositol + Orthophosphate (R01187, EC 3.1.3.25). Catalysed by myo-inositol-1(or 4)-monophosphatase: BBN63_07575, BBN63_33960.
N4-Acetylaminobutanal <=> 4-Acetamidobutanoate. N4-Acetylaminobutanal + NAD+ + H2O <=> 4-Acetamidobutanoate + NADH + H+ (R05050, EC 1.2.1.3). Catalysed by aldehyde dehydrogenase (NAD+): BBN63_11915, BBN63_14320, BBN63_28010, BBN63_32105, BBN63_32140, BBN63_32180.
3-Deoxy-D-manno-octulosonate <=> CMP-3-deoxy-D-manno-octulosonate. CTP + 3-Deoxy-D-manno-octulosonate <=> Diphosphate + CMP-3-deoxy-D-manno-octulosonate (R03351, EC 2.7.7.38). Catalysed by 3-deoxy-manno-octulosonate cytidylyltransferase (CMP-KDO synthetase): BBN63_15485.
L-Tyrosine <=> 3,4-Dihydroxy-L-phenylalanine. L-Tyrosine + Oxygen <=> 3,4-Dihydroxy-L-phenylalanine + H2O (R00731, EC 1.14.18.1). Catalysed by tyrosinase: BBN63_33140.
1-Acyl-sn-glycerol 3-phosphate <=> Phosphatidate. Phosphatidate + CoA <=> 1-Acyl-sn-glycerol 3-phosphate + Acyl-CoA (R02241, EC 2.3.1.51). Catalysed by 1-acyl-sn-glycerol-3-phosphate acyltransferase: BBN63_09120, BBN63_25975, BBN63_27745, BBN63_28895, BBN63_30590.
1,2-Diacyl-sn-glycerol <=> Triacylglycerol. Triacylglycerol + CoA <=> 1,2-Diacyl-sn-glycerol + Acyl-CoA (R02251, EC 2.3.1.20). Catalysed by wax synthase / diacylglycerol O-acyltransferase: BBN63_02805, BBN63_03610.
2-Hydroxy-5-methyl-1-naphthoate <=> 2,7-Dihydroxy-5-methyl-1-naphthoate. 2-Hydroxy-5-methyl-1-naphthoate + 2 Reduced ferredoxin + 2 H+ + Oxygen <=> 2,7-Dihydroxy-5-methyl-1-naphthoate + 2 Oxidized ferredoxin + H2O (R10796, EC 1.14.15.31). Catalysed by 2-hydroxy-5-methyl-1-naphthoate 7-hydroxylase: BBN63_00305, BBN63_09460, BBN63_21345.
cis-4-Hydroxy-D-proline <=> 1-Pyrroline-4-hydroxy-2-carboxylate. cis-4-Hydroxy-D-proline + Acceptor <=> 1-Pyrroline-4-hydroxy-2-carboxylate + Reduced acceptor (R11428, EC 1.5.99.-). Catalysed by D-hydroxyproline dehydrogenase subunit beta: BBN63_04190; D-hydroxyproline dehydrogenase subunit alpha: BBN63_04200.
1-Pyrroline-4-hydroxy-2-carboxylate <=> 2,5-Dioxopentanoate. 1-Pyrroline-4-hydroxy-2-carboxylate + H2O <=> 2,5-Dioxopentanoate + Ammonia (R02280, EC 3.5.4.22). Catalysed by 1-pyrroline-4-hydroxy-2-carboxylate deaminase: BBN63_04205.
2,5-Dioxopentanoate <=> 2-Oxoglutarate. 2,5-Dioxopentanoate + NADP+ + H2O <=> 2-Oxoglutarate + NADPH + H+ (R00264, EC 1.2.1.3). Catalysed by aldehyde dehydrogenase (NAD+): BBN63_11915, BBN63_14320, BBN63_28010, BBN63_32105, BBN63_32140, BBN63_32180.
delta-Carotene <=> alpha-Carotene (R06962, EC 5.5.1.19). Catalysed by lycopene beta-cyclase: BBN63_01745.
Prephenate <=> 3-(4-Hydroxyphenyl)pyruvate. Prephenate + NAD+ <=> 3-(4-Hydroxyphenyl)pyruvate + CO2 + NADH + H+ (R01728, EC 1.3.1.12). Catalysed by prephenate dehydrogenase: BBN63_27735.
L-Arogenate <=> L-Phenylalanine. L-Arogenate <=> L-Phenylalanine + H2O + CO2 (R00691, EC 4.2.1.51). Catalysed by prephenate dehydratase: BBN63_17125.
N-Acetyl-D-mannosamine <=> N-Acetylneuraminate. N-Acetylneuraminate + Orthophosphate <=> N-Acetyl-D-mannosamine + Phosphoenolpyruvate + H2O (R01804, EC 2.5.1.56). Catalysed by N-acetylneuraminate synthase: BBN63_12045.
L-Glutamate 5-semialdehyde <=> L-Glutamate. L-Glutamate 5-semialdehyde + NADP+ + H2O <=> L-Glutamate + NADPH + H+ (R13148, EC 1.2.1.88). Catalysed by 1-pyrroline-5-carboxylate dehydrogenase: BBN63_09130.
UDP-N-acetyl-alpha-D-glucosamine <=> UDP-N-acetyl-D-mannosamine (R00420, EC 5.1.3.14). Catalysed by UDP-N-acetylglucosamine 2-epimerase (non-hydrolysing): BBN63_23710.
Hexadecanoic acid <=> Palmitoyl-CoA. ATP + Hexadecanoic acid + CoA <=> AMP + Palmitoyl-CoA + Diphosphate (R01280, EC 6.2.1.3). Catalysed by long-chain-fatty-acid---CoA ligase: BBN63_05120, BBN63_13480, BBN63_23895, BBN63_25930.
Ubiquinone + NADH + H+ => Ubiquinol + NAD+. Ubiquinone + NADH + H+ + 4 H+ <=> Ubiquinol + NAD+ + 4 H+ (R11945, EC 7.1.1.2). Catalysed by NADH-quinone oxidoreductase subunit B: BBN63_13275, BBN63_13420; NADH-quinone oxidoreductase subunit C: BBN63_13270; NADH-quinone oxidoreductase subunit E: BBN63_13405; NADH-quinone oxidoreductase subunit F: BBN63_05095, BBN63_13400; NADH-quinone oxidoreductase subunit G: BBN63_13395; NADH-quinone oxidoreductase subunit H: BBN63_13265, BBN63_13390; NADH-quinone oxidoreductase subunit I: BBN63_13260, BBN63_13385; NADH-quinone oxidoreductase subunit J: BBN63_13255, BBN63_13380; NADH-quinone oxidoreductase subunit K: BBN63_13250, BBN63_13375; NADH-quinone oxidoreductase subunit L: BBN63_13245, BBN63_13370; NADH-quinone oxidoreductase subunit M: BBN63_13240, BBN63_13365; NADH-quinone oxidoreductase subunit N: BBN63_13235, BBN63_13360.
D-Ribose 5-phosphate <=> 5-Phospho-alpha-D-ribose 1-diphosphate. ATP + D-Ribose 5-phosphate <=> AMP + 5-Phospho-alpha-D-ribose 1-diphosphate (R01049, EC 2.7.6.1). Catalysed by ribose-phosphate pyrophosphokinase: BBN63_20965.
D-Ribose 5-phosphate + D-Glyceraldehyde 3-phosphate + L-Glutamine <=> Pyridoxal phosphate. D-Ribose 5-phosphate + D-Glyceraldehyde 3-phosphate + L-Glutamine <=> Pyridoxal phosphate + L-Glutamate + 3 H2O + Orthophosphate (R10089, EC 4.3.3.6). Catalysed by pyridoxal 5'-phosphate synthase pdxS subunit: BBN63_29125; pyridoxal 5'-phosphate synthase pdxT subunit: BBN63_29130.
2-Oxoadipate <=> Glutaryl-CoA. 2-Oxoadipate + CoA + NAD+ <=> Glutaryl-CoA + CO2 + NADH + H+ (R01933, EC 1.2.1.-). Catalysed by dihydrolipoyl dehydrogenase: BBN63_25720.
Cadaverine <=> N-Hydroxycadaverine. Cadaverine + FADH2 + Oxygen <=> N-Hydroxycadaverine + FAD + H2O (R13598, EC 1.14.13.-). Catalysed by putrescine/cadaverine/1,3-diaminopropane N-hydroxylase: BBN63_16005, BBN63_26555.
Malonyl-[acyl-carrier protein] + Hexadecanoyl-[acp] <=> 3-Oxostearoyl-[acp]. Hexadecanoyl-[acp] + Malonyl-[acyl-carrier protein] <=> 3-Oxostearoyl-[acp] + Acyl-carrier protein + CO2 (R07762, EC 2.3.1.179). Catalysed by 3-oxoacyl-[acyl-carrier-protein] synthase II: BBN63_24415.
3-Oxostearoyl-[acp] <=> (3R)-3-Hydroxyoctadecanoyl-[acyl-carrier protein]. 3-Oxostearoyl-[acp] + NADPH + H+ <=> (3R)-3-Hydroxyoctadecanoyl-[acyl-carrier protein] + NADP+ (R07763, EC 1.1.1.100). Catalysed by 3-oxoacyl-[acyl-carrier protein] reductase: BBN63_02445, BBN63_05740, BBN63_17595, BBN63_27055, BBN63_27345, BBN63_27430, BBN63_28630, BBN63_30005, BBN63_30210.
Octanoic acid <=> [Lipoyl-carrier protein E2]-N6-octanoyl-L-lysine. ATP + Octanoic acid + Lipoyl-carrier protein E2 <=> [Lipoyl-carrier protein E2]-N6-octanoyl-L-lysine + AMP + Diphosphate (R12429, EC 6.3.1.20). Catalysed by lipoate---protein ligase: BBN63_05480.
Retinol <=> Retinal. Retinol + NAD+ <=> Retinal + NADH + H+ (R02124, EC 1.1.1.1). Catalysed by S-(hydroxymethyl)glutathione dehydrogenase / alcohol dehydrogenase: BBN63_28015; alcohol dehydrogenase, propanol-preferring: BBN63_25565.
CoA <=> Acyl-carrier protein. CoA + Apo-[acyl-carrier protein] <=> Adenosine 3',5'-bisphosphate + Acyl-carrier protein (R01625, EC 2.7.8.7, 2.7.8.-). Catalysed by holo-[acyl-carrier protein] synthase: BBN63_12740; enterobactin synthetase component D / holo-[acyl-carrier protein] synthase: BBN63_03795; 4'-phosphopantetheinyl transferase: BBN63_01205, BBN63_24945, BBN63_28705.
Acyl-carrier protein <=> Pantetheine 4'-phosphate. Acyl-carrier protein + H2O <=> Pantetheine 4'-phosphate + Apo-[acyl-carrier protein] (R01623, EC 3.1.4.14). Catalysed by [acyl-carrier-protein] phosphodiesterase: BBN63_03800.
Hexadecanoyl-[acp] <=> Hexadecenoyl-[acyl-carrier protein]. Hexadecanoyl-[acp] + 2 Reduced ferredoxin + Oxygen + 2 H+ <=> Hexadecenoyl-[acyl-carrier protein] + 2 Oxidized ferredoxin + 2 H2O (R08161, EC 1.14.19.2). Catalysed by acyl-[acyl-carrier protein] desaturase: BBN63_04655.
Acetoacetyl-CoA <=> Acetoacetate. Succinyl-CoA + Acetoacetate <=> Succinate + Acetoacetyl-CoA (R00410, EC 2.8.3.5). Catalysed by 3-oxoacid CoA-transferase subunit A: BBN63_30990; 3-oxoacid CoA-transferase subunit B: BBN63_30995.
Acetoacetyl-CoA <=> Acetoacetate. ATP + Acetoacetate + CoA <=> AMP + Diphosphate + Acetoacetyl-CoA (R01357, EC 6.2.1.16). Catalysed by acetoacetyl-CoA synthetase: BBN63_29770.
Acetoacetyl-CoA <=> (S)-3-Hydroxybutanoyl-CoA. (S)-3-Hydroxybutanoyl-CoA + NADP+ <=> Acetoacetyl-CoA + NADPH + H+ (R01976, EC 1.1.1.157). Catalysed by 3-hydroxybutyryl-CoA dehydrogenase: BBN63_01280, BBN63_05325, BBN63_09945, BBN63_16515, BBN63_28605, BBN63_28755, BBN63_32155.
(S)-3-Hydroxybutanoyl-CoA <=> (R)-3-Hydroxybutanoyl-CoA (R03276, EC 5.1.2.3). Catalysed by 3-hydroxyacyl-CoA dehydrogenase / enoyl-CoA hydratase / 3-hydroxybutyryl-CoA epimerase: BBN63_04605.
Butanoyl-CoA <=> Crotonoyl-CoA. Butanoyl-CoA + NADP+ <=> Crotonoyl-CoA + NADPH + H+ (R09738, EC 1.3.1.86). Catalysed by crotonyl-CoA reductase: BBN63_05335.
